Cardiolipin Biosynthesis CL(18:0/22:5(4Z,7Z,10Z,13Z,16Z)/14:0/20:4(5Z,8Z,11Z,14Z)) (SMP0651204)

Organism: Rattus norvegicus
Category: Metabolite Pathway / Metabolic
Propagated by homology from SMP021332

Summary
Cardiolipin (CL) is an important component of the inner mitochondrial membrane where it constitutes about 20% of the total lipid composition. It is essential for the optimal function of numerous enzymes that are involved in mitochondrial energy metabolism (Wikipedia). Cardiolipin biosynthesis occurs mainly in the mitochondria, but there also exists an alternative synthesis route for CDP-diacylglycerol that takes place in the endoplasmic reticulum. This second route may supplement this pathway. All membrane-localized enzymes are coloured dark green in the image. First, dihydroxyacetone phosphate (or glycerone phosphate) from glycolysis is used by the cytosolic enzyme glycerol-3-phosphate dehydrogenase [NAD(+)] to synthesize sn-glycerol 3-phosphate. Second, the mitochondrial outer membrane enzyme glycerol-3-phosphate acyltransferase esterifies an acyl-group to the sn-1 position of sn-glycerol 3-phosphate to form 1-acyl-sn-glycerol 3-phosphate (lysophosphatidic acid or LPA). Third, the enzyme 1-acyl-sn-glycerol-3-phosphate acyltransferase converts LPA into phosphatidic acid (PA or 1,2-diacyl-sn-glycerol 3-phosphate) by esterifying an acyl-group to the sn-2 position of the glycerol backbone. PA is then transferred to the inner mitochondrial membrane to continue cardiolipin synthesis. Fourth, magnesium-dependent phosphatidate cytidylyltransferase catalyzes the conversion of PA into CDP-diacylglycerol. Fifth, CDP-diacylglycerol--glycerol-3-phosphate 3-phosphatidyltransferase synthesizes phosphatidylglycerophosphate (PGP). Sixth, phosphatidylglycerophosphatase and protein-tyrosine phosphatase dephosphorylates PGP to form phosphatidylglycerol (PG). Last, cardiolipin synthase catalyzes the synthesis of cardiolipin by transferring a phosphatidyl group from a second CDP-diacylglycerol to PG. It requires a divalent metal cation cofactor.

References
PMID 15057822, PMID 22673903, PMID 15489334, PMID 15632090